One subsystem of S1SBMLmodel (MolecularBioinformatics/NAD-GSMM), a genome-scale metabolic model of Homo sapiens: 7 reactions and 4 genes.

1. CYSTA L-Cysteine + 2-Oxoglutarate --> Mercaptopyruvate + Glutamate, EC 2.6.1.1
   2-Oxoglutarate + L-Cysteine <-> L-Glutamate + Mercaptopyruvate  (unknownCompartment1)
   Genes: GOT1

2. MCPST Hydrogen cyanide + Mercaptopyruvate --> Thiocyanate + Pyruvate, EC 2.8.1.2
   Cyanide ion + Mercaptopyruvate -> H + Pyruvate + Thiocyanate  (unknownCompartment1)
   Genes: MPST

3. r0595B MitoCore Mercaptopyruvate + Sulfite --> Thiosulfate + Pyruvate, EC 2.8.1.2
   H + Mercaptopyruvate + Sulfite -> Pyruvate + Thiosulfate  (unknownCompartment1)
   Genes: MPST

4. MCLOR 3-Mercaptolactate + NAD+ --> Mercaptopyruvate + NADH + H+, EC 1.1.1.27
   3-Mercaptolactate + NAD <-> H + Mercaptopyruvate + NADH  (unknownCompartment1)
   Genes: LDHB

5. CYSTAm L-Cysteine + 2-Oxoglutarate --> Mercaptopyruvate + Glutamate, EC 2.6.1.1
   2-Oxoglutarate + L-Cysteine <-> L-Glutamate + Mercaptopyruvate  (unknownCompartment2)
   Genes: GOT2

6. MCPSTm MitoCore Hydrogen cyanide + Mercaptopyruvate --> Thiocyanate + Pyruvate, EC 2.8.1.2
   Cyanide ion + Mercaptopyruvate -> H + Pyruvate + Thiocyanate  (unknownCompartment2)
   Genes: MPST

7. r0595m MitoCore Mercaptopyruvate + Sulfite --> Thiosulfate + Pyruvate, EC 2.8.1.2
   H + Mercaptopyruvate + Sulfite -> Pyruvate + Thiosulfate  (unknownCompartment2)
   Genes: MPST

Subsystem: Cysteine degradation II